KBase model GCF_001578205.1: Streptomycin biosynthesis
Organism: Bacillus pumilus
5 reactions and 6 genes.
The model file names no subsystems; reactions are grouped by the subsystem or pathway that their identifiers have in BiGG, VMH, KEGG or MetaCyc, so a group may be only a fragment of its pathway.

reaction | equation | compartment | EC | gene rule | PMID
dTTP:alpha-D-glucose-1-phosphate thymidylyltransferase | Glucose-1-phosphate + TTP <-> PPi + dTDPglucose | cytosol | 2.7.7.24 | UP12_RS17635 | -
dTDPglucose 4,6-hydro-lyase | dTDPglucose -> H2O + dTDP-4-oxo-6-deoxy-D-glucose | cytosol | 4.2.1.46 | UP12_RS17630 | -
1D-myo-Inositol 3-phosphate phosphohydrolase | H2O + Inositol 3-phosphate -> Phosphate + L-Inositol | cytosol | 3.1.3.25 | UP12_RS07105 | -
ATP:D-glucose 6-phosphotransferase | ATP + D-Glucose <-> ADP + H+ + D-glucose-6-phosphate | cytosol | 2.7.1.1, 2.7.1.2 | UP12_RS11245 | -
dTDP-6-deoxy-L-mannose:NADP+ 4-oxidoreductase | NADP + dTDP-rhamnose <-> NADPH + H+ + dTDP-4-oxo-L-rhamnose | cytosol | 1.1.1.133 | UP12_RS17625 and UP12_RS17620 | -

Genes: UP12_RS17630, UP12_RS17635, UP12_RS07105, UP12_RS11245, UP12_RS17625, UP12_RS17620